KBase model GCF_000266945.1: Fatty acid biosynthesis
Organism: Desulfomonile tiedjei DSM 6799
28 reactions and 42 genes.
The model file names no subsystems; reactions are grouped by the subsystem or pathway that their identifiers have in BiGG, VMH, KEGG or MetaCyc, so a group may be only a fragment of its pathway.

1. biotin-carboxyl-carrier-protein:carbon-dioxide ligase (ADP-forming) (rxn06672_c0), EC 6.3.4.14
   ATP + H2CO3 + Holo-[carboxylase] <-> ADP + Phosphate + H+ + Carboxybiotin-carboxyl-carrier protein  (cytosol)
   Genes: DESTI_RS18315 and DESTI_RS10625

2. Dodecanoyl-[acyl-carrier protein]:malonyl-CoA C-acyltransferase(decarboxylating, oxoacyl- and enoyl-reducing) (rxn05324_c0), EC 1.3.1.9, 2.3.1.86
   NADH + 2 H+ + (2E)-Dodecenoyl-[acp] -> NAD + Dodecanoyl-ACP  (cytosol)
   Genes: DESTI_RS25820

3. dodecanoyl-[acyl-carrier-protein]:malonyl-[acyl-carrier-protein] C-acyltransferase (decarboxylating) (rxn05345_c0), EC 2.3.1.179, 2.3.1.180, 2.3.1.41
   Dodecanoyl-ACP + Malonyl-acyl-carrierprotein- -> CO2 + 3-oxotetradecanoyl-acp + ACP  (cytosol)
   Genes: DESTI_RS05170

4. (3R)-3-Hydroxytetradecanoyl-[acyl-carrier-protein]:NADP+ oxidoreductase (rxn05342_c0), EC 1.1.1.100, 2.3.1.85, 2.3.1.86
   NADP + HMA <-> NADPH + 3-oxotetradecanoyl-acp  (cytosol)
   Genes: DESTI_RS23940 and DESTI_RS03775 and DESTI_RS10805 and DESTI_RS11245 and DESTI_RS14050 and DESTI_RS15435 and DESTI_RS05160

5. [Acyl-carrier-protein] acetyltransferase (rxn05458_c0)
   CoA + H+ + hexadecanoyl-acp <-> Palmitoyl-CoA + ACP  (cytosol)
   Genes: DESTI_RS29040 and DESTI_RS07545 and DESTI_RS05155

6. Malonyl-CoA:[acyl-carrier-protein] S-malonyltransferase (rxn05465_c0), EC 2.3.1.39, 2.3.1.85, 2.3.1.86
   H+ + Malonyl-CoA + ACP <-> CoA + Malonyl-acyl-carrierprotein-  (cytosol)
   Genes: DESTI_RS07545 and DESTI_RS29040 and DESTI_RS05155

7. butyryl-[acyl-carrier protein]:malonyl-[acyl-carrier-protein] C-acyltransferase (decarboxylating) (rxn05346_c0), EC 2.3.1.179, 2.3.1.180, 2.3.1.41
   Butyryl-ACP + Malonyl-acyl-carrierprotein- -> CO2 + 3-Oxohexanoyl-[acp] + ACP  (cytosol)
   Genes: DESTI_RS05170

8. (3R)-3-Hydroxyhexanoyl-[acyl-carrier-protein]:NADP+ oxidoreductase (rxn05337_c0), EC 1.1.1.100, 2.3.1.85, 2.3.1.86
   NADP + D-3-Hydroxyhexanoyl-[acp] <-> NADPH + 3-Oxohexanoyl-[acp]  (cytosol)
   Genes: DESTI_RS23940 and DESTI_RS03775 and DESTI_RS10805 and DESTI_RS11245 and DESTI_RS14050 and DESTI_RS15435 and DESTI_RS05160

9. acetyl-CoA:[acyl-carrier-protein] S-acetyltransferase (rxn05349_c0), EC 2.3.1.179, 2.3.1.180, 2.3.1.38
   Acetyl-CoA + ACP <-> CoA + Acetyl-ACP  (cytosol)
   Genes: DESTI_RS05170

10. Acyl-[acyl-carrier-protein]:malonyl-[acyl-carrier-protein] C-acyltransferase (decarboxylating) (rxn05347_c0), EC 2.3.1.179, 2.3.1.180, 2.3.1.41
   Malonyl-acyl-carrierprotein- + Acetyl-ACP -> CO2 + Acetoacetyl-ACP + ACP  (cytosol)
   Genes: DESTI_RS05170

11. (3R)-3-Hydroxybutanoyl-[acyl-carrier protein]:NADP+ oxidoreductase (rxn05339_c0), EC 1.1.1.100, 2.3.1.85, 2.3.1.86
   NADP + (R)-3-Hydroxybutanoyl-[acyl-carrier protein] <-> NADPH + Acetoacetyl-ACP  (cytosol)
   Genes: DESTI_RS23940 and DESTI_RS03775 and DESTI_RS10805 and DESTI_RS11245 and DESTI_RS14050 and DESTI_RS15435 and DESTI_RS05160

12. hexanoyl-[acyl-carrier protein]:malonyl-[acyl-carrier-protein] C-acyltransferase (decarboxylating) (rxn05350_c0), EC 2.3.1.179, 2.3.1.180, 2.3.1.41
   H+ + Hexanoyl-ACP + Malonyl-acyl-carrierprotein- -> CO2 + 3-oxooctanoyl-acp + ACP  (cytosol)
   Genes: DESTI_RS05170

13. (3R)-3-Hydroxyoctanoyl-[acyl-carrier-protein]:NADP+ oxidoreductase (rxn05341_c0), EC 1.1.1.100, 2.3.1.85, 2.3.1.86
   NADP + (R)-3-Hydroxyoctanoyl-[acyl-carrier protein] <-> NADPH + H+ + 3-oxooctanoyl-acp  (cytosol)
   Genes: DESTI_RS23940 and DESTI_RS03775 and DESTI_RS10805 and DESTI_RS14050 and DESTI_RS11245 and DESTI_RS15435 and DESTI_RS05160

14. Decanoyl-[acyl-carrier protein]:malonyl-[acyl-carrier-protein] C-acyltransferase (decarboxylating) (rxn05348_c0), EC 2.3.1.179, 2.3.1.180, 2.3.1.41
   Decanoyl-ACP + Malonyl-acyl-carrierprotein- -> CO2 + 3-oxododecanoyl-acp + ACP  (cytosol)
   Genes: DESTI_RS05170

15. (3R)-3-Hydroxydodecanoyl-[acyl-carrier-protein]:NADP+ oxidoreductase (rxn05340_c0), EC 1.1.1.100, 2.3.1.85, 2.3.1.86
   NADP + D-3-Hydroxydodecanoyl-[acp] <-> NADPH + 3-oxododecanoyl-acp  (cytosol)
   Genes: DESTI_RS23940 and DESTI_RS03775 and DESTI_RS10805 and DESTI_RS11245 and DESTI_RS14050 and DESTI_RS15435 and DESTI_RS05160

16. Tetradecanoyl-[acyl-carrier protein]:malonyl-[acyl-carrier-protein] C-acyltransferase (decarboxylating) (rxn05344_c0), EC 2.3.1.179, 2.3.1.180, 2.3.1.41
   Myristoyl-ACP + Malonyl-acyl-carrierprotein- -> CO2 + 3-oxohexadecanoyl-acp + ACP  (cytosol)
   Genes: DESTI_RS05170

17. (3R)-3-Hydroxypalmitoyl-[acyl-carrier-protein]:NADP+ oxidoreductase (rxn05336_c0), EC 1.1.1.100, 2.3.1.85, 2.3.1.86
   NADP + R-3-hydroxypalmitoyl-acyl-carrierprotein- <-> NADPH + 3-oxohexadecanoyl-acp  (cytosol)
   Genes: DESTI_RS23940 and DESTI_RS03775 and DESTI_RS10805 and DESTI_RS11245 and DESTI_RS14050 and DESTI_RS15435 and DESTI_RS05160

18. Octanoyl-[acyl-carrier protein]:malonyl-[acyl-carrier-protein] C-acyltransferase (decarboxylating) (rxn05343_c0), EC 2.3.1.179, 2.3.1.180, 2.3.1.41
   Octanoyl-ACP + Malonyl-acyl-carrierprotein- -> CO2 + 3-oxodecanoyl-acp + ACP  (cytosol)
   Genes: DESTI_RS05170

19. (3R)-3-Hydroxydecanoyl-[acyl-carrier-protein]:NADP+ oxidoreductase (rxn05338_c0), EC 1.1.1.100, 2.3.1.85, 2.3.1.86
   NADP + (R)-3-Hydroxydecanoyl-[acyl-carrier protein] <-> NADPH + H+ + 3-oxodecanoyl-acp  (cytosol)
   Genes: DESTI_RS23940 and DESTI_RS03775 and DESTI_RS10805 and DESTI_RS14050 and DESTI_RS11245 and DESTI_RS15435 and DESTI_RS05160

20. Decanoyl-[acyl-carrier protein]:malonyl-CoA C-acyltransferase(decarboxylating, oxoacyl- and enoyl-reducing) (rxn05327_c0), EC 1.3.1.9, 2.3.1.86
   NADH + 2 H+ + (2E)-Decenoyl-[acp] -> NAD + Decanoyl-ACP  (cytosol)
   Genes: DESTI_RS25820

21. Butyryl-[acyl-carrier protein]:malonyl-CoA C-acyltransferase(decarboxylating, oxoacyl- and enoyl-reducing) (rxn05322_c0), EC 1.3.1.9, 2.3.1.86
   NADH + 2 H+ + But-2-enoyl-[acyl-carrier protein] -> NAD + Butyryl-ACP  (cytosol)
   Genes: DESTI_RS25820

22. rxn07579 (rxn07579_c0), EC 1.3.1.-, 1.3.1.9
   NADH + H+ + (2E)-Octadecenoyl-[acp] <-> NAD + Stearoyl-[acyl-carrier protein]  (cytosol)
   Genes: DESTI_RS25820

23. fatty-acid--CoA ligase (hexadecenoate), peroxisomal (rxn09450_c0)
   ATP + CoA + hexadecenoate -> PPi + AMP + Hexadecenoyl-CoA  (cytosol)
   Genes: DESTI_RS21510 and DESTI_RS18365 and DESTI_RS01775 and DESTI_RS24785 and DESTI_RS14400 and DESTI_RS14965 and DESTI_RS15755 and DESTI_RS10745 and DESTI_RS26905 and DESTI_RS10280 and DESTI_RS09050 and DESTI_RS11240 and DESTI_RS06375 and DESTI_RS26875 and DESTI_RS24325 and DESTI_RS04515 and DESTI_RS16215 and DESTI_RS26335 and DESTI_RS12365 and DESTI_RS00310 and DESTI_RS10025 and DESTI_RS06820 and DESTI_RS25250 and DESTI_RS27170 and DESTI_RS13910 and DESTI_RS23025 and DESTI_RS04140 and DESTI_RS07280

24. Octanoyl-[acyl-carrier protein]:malonyl-CoA C-acyltransferase(decarboxylating, oxoacyl- and enoyl-reducing) (rxn05325_c0), EC 1.3.1.9, 2.3.1.86
   NADH + H+ + (2E)-Octenoyl-[acp] -> NAD + Octanoyl-ACP  (cytosol)
   Genes: DESTI_RS25820

25. Palmitate:CoA ligase (AMP-forming) (rxn00947_c0), EC 6.2.1.3
   ATP + CoA + Palmitate -> PPi + AMP + H+ + Palmitoyl-CoA  (cytosol)
   Genes: DESTI_RS21510 and DESTI_RS18365 and DESTI_RS01775 and DESTI_RS24785 and DESTI_RS14400 and DESTI_RS14965 and DESTI_RS15755 and DESTI_RS10745 and DESTI_RS26905 and DESTI_RS10280 and DESTI_RS09050 and DESTI_RS11240 and DESTI_RS26875 and DESTI_RS06375 and DESTI_RS04515 and DESTI_RS24325 and DESTI_RS26335 and DESTI_RS16215 and DESTI_RS12365 and DESTI_RS00310 and DESTI_RS10025 and DESTI_RS06820 and DESTI_RS25250 and DESTI_RS27170 and DESTI_RS13910 and DESTI_RS23025 and DESTI_RS04140 and DESTI_RS07280

26. Hexadecanoyl-[acyl-carrier protein]:malonyl-CoA C-acyltransferase(decarboxylating, oxoacyl- and enoyl-reducing) (rxn05328_c0), EC 1.3.1.9, 2.3.1.86
   NADH + H+ + (2E)-Hexadecenoyl-[acp] -> NAD + hexadecanoyl-acp  (cytosol)
   Genes: DESTI_RS25820

27. Tetradecanoyl-[acyl-carrier protein]:malonyl-CoA C-acyltransferase(decarboxylating, oxoacyl- and enoyl-reducing) (rxn05323_c0), EC 1.3.1.9, 2.3.1.86
   NADH + 2 H+ + (2E)-Tetradecenoyl-[acp] -> NAD + Myristoyl-ACP  (cytosol)
   Genes: DESTI_RS25820

28. Hexanoyl-[acyl-carrier protein]:malonyl-CoA C-acyltransferase(decarboxylating, oxoacyl- and enoyl-reducing) (rxn05326_c0), EC 1.3.1.9, 2.3.1.86
   NADH + H+ + (2E)-Hexenoyl-[acp] -> NAD + Hexanoyl-ACP  (cytosol)
   Genes: DESTI_RS25820

Genes: DESTI_RS05170, DESTI_RS18315, DESTI_RS10625, DESTI_RS25820, DESTI_RS29040, DESTI_RS07545, DESTI_RS05155, DESTI_RS23940, DESTI_RS03775, DESTI_RS10805, DESTI_RS11245, DESTI_RS14050, DESTI_RS15435, DESTI_RS05160, DESTI_RS21510, DESTI_RS18365, DESTI_RS01775, DESTI_RS24785, DESTI_RS14400, DESTI_RS14965, DESTI_RS15755, DESTI_RS10745, DESTI_RS26905, DESTI_RS10280, DESTI_RS09050, DESTI_RS11240, DESTI_RS06375, DESTI_RS26875, DESTI_RS24325, DESTI_RS04515, DESTI_RS16215, DESTI_RS26335, DESTI_RS12365, DESTI_RS00310, DESTI_RS10025, DESTI_RS06820, DESTI_RS25250, DESTI_RS27170, DESTI_RS13910, DESTI_RS23025, DESTI_RS04140, DESTI_RS07280